Fatty Acid Metabolism in Saccharomyces cerevisiae S288C
Subsystem of iND750 (opencobra/m_model_collection), a genome-scale metabolic model of Saccharomyces cerevisiae S288C. It holds 22 reactions and 13 genes.
The model file names no subsystems; reactions are grouped by the subsystem or pathway that their identifiers have in BiGG, VMH, KEGG or MetaCyc, so a group may be only a fragment of its pathway.

reaction | equation | compartment | EC | gene rule | PMID
ACACT4p: acetyl-CoA C-acetyltransferase (octanoyl-CoA), peroxisomal | 3-Oxodecanoyl-CoA + CoA → Octanoyl-CoA (n-C8:0CoA) + Acetyl-CoA | peroxisome | 2.3.1.16, 2.3.1.9 | POT1 | -
ACACT5p: acetyl-CoA C-acyltransferase (decanoyl-CoA), peroxisomal | 3-Oxododecanoyl-CoA + CoA → Acetyl-CoA + Decanoyl-CoA (n-C10:0CoA) | peroxisome | 2.3.1.9 | POT1 | -
ACACT6p: acetyl-CoA C-acetyltransferase (dodecanoyl), peroxisomal | 3-Oxotetradecanoyl-CoA + CoA → Dodecanoyl-CoA (n-C12:0CoA) + Acetyl-CoA | peroxisome | 2.3.1.16, 2.3.1.9 | POT1 | -
ACACT7p: acetyl-CoA acyltransferase (tetradecanoyl-CoA), peroxisomal | CoA + 3-Oxohexadecanoyl-CoA → Acetyl-CoA + Tetradecanoyl-CoA (n-C14:0CoA) | peroxisome | 2.3.1.155, 2.3.1.16, 2.3.1.9 | POT1 | -
ACACT8p: acetyl-CoA acyltransferase (hexadecanoyl-CoA), peroxisomal | 3-Oxooctadecanoyl-CoA + CoA → Palmitoyl-CoA (n-C16:0CoA) + Acetyl-CoA | peroxisome | - | POT1 | -
ACOAO7p: acyl-CoA oxidase (hexadecanoyl-CoA), peroxisomal | O2 + Palmitoyl-CoA (n-C16:0CoA) → Hydrogen peroxide + trans-Hexadec-2-enoyl-CoA | peroxisome | - | POX1 | -
ACACT9p: acetyl-CoA acyltransferase (tetracosanoyl-CoA), peroxisomal | 3-Oxohexacosyl-CoA + CoA → tetracosanoyl-CoA (n-C24:0CoA) + Acetyl-CoA | peroxisome | - | POT1 | -
DESAT16: Palmitoyl-CoA desaturase (n-C16:0CoA -> n-C16:1CoA) | O2 + NADPH + H+ + Palmitoyl-CoA (n-C16:0CoA) → 2 H2O + Hexadecenoyl-CoA (n-C16:1CoA) + NADP+ | cytosol | 1.14.19.1 | OLE1 | -
DESAT18: stearoyl-CoA desaturase (n-C18:0CoA -> n-C18:1CoA) | O2 + NADPH + H+ + Stearoyl-CoA (n-C18:0CoA) → 2 H2O + Octadecenoyl-CoA (n-C18:1CoA) + NADP+ | cytosol | 1.14.19.1 | OLE1 | -
FA180ACPH: fatty-acyl-ACP hydrolase | H2O + Octadecanoyl-ACP (n-C18:0ACP) ⇌ octadecanoate (n-C18:0) + H+ + acyl carrier protein | cytosol | 3.1.2.14 | FAS1 and FAS2 | -
FA181ACPH: fatty-acyl-ACP hydrolase | cis-octadec-11-enoyl-[acyl-carrier protein] (n-C18:1) + H2O ⇌ acyl carrier protein + H+ + octadecenoate (n-C18:1) | cytosol | 3.1.2.14 | FAS1 and FAS2 | -
FA182ACPH: fatty-acyl-ACP hydrolase | H2O + Octadecynoyl-ACP (n-C18:2ACP) ⇌ acyl carrier protein + H+ + octadecadienoate (n-C18:2) | cytosol | - | FAS1 and FAS2 | -
FAS240_L: fatty acid synthase (n-C24:0), lumped reaction | octadecanoate (n-C18:0) + 6 NADPH + 9 H+ + 3 Malonyl-CoA → 3 H2O + 3 CO2 + 6 NADP+ + 3 CoA + tetracosanoate (n-C24:0) | cytosol | - | ELO2 | -
FAS260: fatty acid synthase (n-C26:0) | Malonyl-CoA + 2 NADPH + 3 H+ + tetracosanoate (n-C24:0) → H2O + CO2 + hexacosanoate (n-C26:0) + 2 NADP+ + CoA | cytosol | - | ELO3 | -
FACOAL141: fatty-acid--CoA ligase (tetradecenoate) | ATP + tetradecenoate (n-C14:1) + CoA ⇌ Diphosphate + Tetradecenoyl-CoA (n-C14:1CoA) + AMP | cytosol | 6.2.1.3 | FAA1 or FAA4 or FAA3 | -
FAS80_L: fatty acid synthase (n-C8:0), lumped reaction | Acetyl-CoA + 3 Malonyl-CoA + 6 NADPH + 8 H+ → 2 H2O + octanoate (n-C8:0) + 6 NADP+ + 4 CoA + 3 CO2 | cytosol | 2.3.1.85 | ACB1 and ACC1 and (FAS1 and FAS2) | -
FAS100: fatty acid synthase (n-C10:0) | octanoate (n-C8:0) + 2 NADPH + 3 H+ + Malonyl-CoA → H2O + CO2 + 2 NADP+ + CoA + Decanoate (n-C10:0) | cytosol | 2.3.1.85 | ACB1 and ACC1 and (FAS1 and FAS2) | -
FAS120: fatty acid synthase (n-C12:0) | Malonyl-CoA + 2 NADPH + 3 H+ + Decanoate (n-C10:0) → H2O + CO2 + Dodecanoate (n-C12:0) + 2 NADP+ + CoA | cytosol | 2.3.1.85 | ACB1 and ACC1 and (FAS1 and FAS2) | -
FAS140: fatty acid synthase (n-C14:0) | Malonyl-CoA + 2 NADPH + 3 H+ + Dodecanoate (n-C12:0) → H2O + CO2 + tetradecanoate (n-C14:0) + 2 NADP+ + CoA | cytosol | 2.3.1.85 | ACB1 and (FAS1 and FAS2) and ACC1 | -
FAS160: fatty acid synthase (n-C16:0) | Malonyl-CoA + 2 NADPH + 3 H+ + tetradecanoate (n-C14:0) → H2O + CO2 + Hexadecanoate (n-C16:0) + 2 NADP+ + CoA | cytosol | 2.3.1.85 | ACB1 and (FAS1 and FAS2) and ACC1 | -
FAS180: fatty acid synthase (n-C18:0) | Malonyl-CoA + 2 NADPH + 3 H+ + Hexadecanoate (n-C16:0) → H2O + octadecanoate (n-C18:0) + 2 NADP+ + CoA + CO2 | cytosol | 2.3.1.85 | ACB1 and ACC1 and (FAS1 and FAS2) | -
MCOATAm: Malonyl-CoA-ACP transacylase, mitochondrial | acyl carrier protein + Malonyl-CoA ⇌ CoA + Malonyl-[acyl-carrier protein] | mitochondria | 2.3.1.-, 2.3.1.0, 2.3.1.39 | MCT1 | -